beta-Lactam resistance - Acinetobacter baumannii ATCC 17978
KEGG pathway acb01501
Organism: Acinetobacter baumannii ATCC 17978 (Prokaryotes > Bacteria > other Gammaproteobacteria > Acinetobacter)
Derived from the reference map by orthology, which does not show that the pathway is active here.
Class: Human Diseases > Drug resistance: antimicrobial

[Interactions and regulation (reference wiring, genes placed by orthology)]
- A1S_1979 [adeN] represses expression of A1S_2735 [acrA], A1S_2736 [acrB]/A1S_2660 [acrB] and A1S_2737 [oprM].
- A1S_1754 [adeS] indirectly activates A1S_1752 [adeA] and A1S_1750 [adeB].
- A1S_2367 [blaADC] inhibits beta-Lactam antibiotics.
- beta-Lactam antibiotics inhibits A1S_3196 [mrcA], A1S_1020 [mrdA], A1S_3204 [ftsI] and the complex of A1S_2736 [acrB]/A1S_2660 [acrB]/A1S_1750 [adeB] + A1S_2735 [acrA]/A1S_1752 [adeA] + A1S_0255 [tolC]/A1S_2737 [oprM].
- beta-Lactam antibiotics indirectly activates A1S_2427 [ampG].
- A1S_2427 [ampG] indirectly activates A1S_0492 [nagZ].
- A1S_1753 [adeR] indirectly activates A1S_1752 [adeA] and A1S_1750 [adeB].

[Genes]
- A1S_2427: putative transporter [K08218]
- A1S_0492: beta-N-acetyl-D-glucosaminidase [K01207; EC 3.2.1.52]
- A1S_1979: putative transcriptional regulator [K18137]
- A1S_2735: AdeI [K03585]
- A1S_2736: RND family drug transporter [K18138]
- A1S_2660: Putative RND family drug transporter [K18138]
- A1S_2737: AdeK [K18139]
- A1S_1754: AdeS [K18143; EC 2.7.13.3]
- A1S_1753: AdeR [K18144]
- A1S_1752: AdeA membrane fusion protein [K18145]
- A1S_1750: AdeB [K18146]
- A1S_0255: putative RND family drug transporter [K12340]
- A1S_3196: putative penicillin binding protein (PonA) [K05366; EC 2.4.99.28, 3.4.16.4]
- A1S_1020: penicillin-binding protein 2 [K05515; EC 3.4.16.4]
- A1S_3204: septum formation penicillin binding protein 3, peptidoglycan synthetase [K03587; EC 3.4.16.4]
- A1S_2367: betalactamase [K20319; EC 3.5.2.6]

[Modules complete in this genome]
- Multidrug resistance, efflux pump AdeABC (M00649)
- Carbapenem resistance (M00851)
